One subsystem of 205920.11 (emmamglass/PATHGENN), a genome-scale metabolic model of Ehrlichia chaffeensis str. Arkansas: 8 reactions and 5 genes.
The model file names no subsystems; reactions are grouped by the subsystem or pathway that their identifiers have in BiGG, VMH, KEGG or MetaCyc, so a group may be only a fragment of its pathway.
Gene identifiers with a prefix, such as ech:ECH_0931, appear to be sequence matches in KEGG and can belong to other species.

1. 1.4.3.5 (Plastidal)
   Pyridoxamine phosphate + H2O + O2 → NH3 + Pyridoxal phosphate + H2O2  (cytosol)
   Genes: ech:ECH_0931

2. Pyridoxine:oxygen oxidoreductase (deaminating), EC 1.1.3.12, 1.4.3.5
   Pyridoxol + O2 → Pyridoxal + H2O2  (cytosol)
   Genes: ech:ECH_0931

3. Pyridoxamine:oxygen oxidoreductase (deaminating), EC 1.4.3.5
   PM + H2O + O2 → NH3 + H2O2 + Pyridoxal  (cytosol)
   Genes: ech:ECH_0931

4. O-Phospho-4-hydroxy-L-threonine phospho-lyase (adding water), EC 4.2.3.1
   4-(Phosphonooxy)-threonine + H2O → 4-Hydroxy-L-threonine + Phosphate  (cytosol)
   Genes: cff:CFF8240_1082

5. NAD-dependent threonine 4-phosphate dehydrogenase, EC 1.1.1.262
   NAD + 4-(Phosphonooxy)-threonine ⇌ 2-Amino-3-oxo-4-phosphonooxybutyrate + NADH + H+  (cytosol)
   Genes: rhj:HZY79_12550

6. rxn05116
   H+ + 2-Amino-3-oxo-4-phosphonooxybutyrate → CO2 + 3-Amino-2-oxopropyl phosphate  (cytosol)
   Genes: rhj:HZY79_12550

7. pyridoxine 5'-phosphate synthase, EC 2.6.99.2
   3-Amino-2-oxopropyl phosphate + 1-deoxy-D-xylulose5-phosphate → 2 H2O + Phosphate + H+ + Pyridoxine phosphate  (cytosol)
   Genes: ech:ECH_0805 or top:TOPB45_1438

8. 1.4.3.5 (Plastidal)
   Pyridoxine phosphate + O2 → Pyridoxal phosphate + H2O2  (cytosol)
   Genes: ech:ECH_0931

Genes: ech:ECH_0931, ech:ECH_0805, top:TOPB45_1438, cff:CFF8240_1082, rhj:HZY79_12550

Subsystem: Vitamin B6 metabolism